KBase model GCF_000024345.1: Phenylalanine metabolism
Organism: Kribbella flavida DSM 17836
5 reactions and 11 genes.
The model file names no subsystems; reactions are grouped by the subsystem or pathway that their identifiers have in BiGG, VMH, KEGG or MetaCyc, so a group may be only a fragment of its pathway.

1. 2-phenylacetamide amidohydrolase, EC 3.5.1.4
   H2O + H+ + 2-Phenylacetamide ⇌ NH3 + PACT  (cytosol)
   Genes: KFLA_RS08520 and KFLA_RS01075

2. Phenylacetate:CoA ligase, EC 6.2.1.30
   ATP + CoA + PACT → PPi + AMP + 2 H+ + Phenylacetyl-CoA  (cytosol)
   Genes: KFLA_RS34050

3. (S)-3-hydroxyacyl-CoA:NAD+ oxidoreductase, EC 1.1.1.157, 1.1.1.35
   NAD + 4 H+ + (3S)-3-Hydroxyadipyl-CoA ⇌ NADH + 3-Oxoadipyl-CoA  (cytosol)
   Genes: KFLA_RS18265 and KFLA_RS18555 and KFLA_RS24825 and KFLA_RS20030

4. L-Phenylalanine:2-oxoglutarate aminotransferase, EC 2.6.1.1, 2.6.1.5, 2.6.1.57
   2-Oxoglutarate + L-Phenylalanine ⇌ L-Glutamate + Phenylpyruvate  (cytosol)
   Genes: KFLA_RS14460 and KFLA_RS34155

5. Phenylpyruvate:oxygen oxidoreductase (hydroxylating,decarboxylating), EC 1.13.11.27
   O2 + Phenylpyruvate → CO2 + 2-Hydroxyphenylacetate  (cytosol)
   Genes: KFLA_RS30105 and KFLA_RS08840